Pathway: Biosynthesis of secondary metabolites - Desulfitobacterium elongatum NIT-TF6
KEGG pathway delo01110
Organism: Desulfitobacterium elongatum NIT-TF6
Projected from a reference pathway through KEGG orthologs, so not all of it need apply to this organism.
Only part of this genome's gene assignments is listed here.
Class: Pathway map

[Heme biosynthesis, archaea, siroheme => heme (module M00847, partly present)]
1) Siroheme <=> 12,18-Didecarboxysiroheme. Reaction R12000.
2) 12,18-Didecarboxysiroheme <=> Fe-coproporphyrin III (R12001). Catalysed by Fe-coproporphyrin III synthase: nirJ1 (DESULF6_18630).
3) Fe-coproporphyrin III <=> Heme. Fe-coproporphyrin III + 2 S-Adenosyl-L-methionine <=> Heme + 2 CO2 + 2 5'-Deoxyadenosine + 2 L-Methionine (R12002, EC 1.3.98.6). Catalysed by AdoMet-dependent heme synthase: nirJ2 (DESULF6_18650).

[Further reactions]
* Pyruvate <=> (S)-2-Acetolactate. (S)-2-Acetolactate + CO2 <=> 2 Pyruvate (R00226, EC 2.2.1.6). Catalysed by acetolactate synthase I/II/III large subunit: ilvB_2 (DESULF6_30230); acetolactate synthase I/III small subunit: ilvN_1 (DESULF6_14380), ilvN_2 (DESULF6_30220).
* 2-Oxobutanoate <=> (S)-2-Aceto-2-hydroxybutanoate. Pyruvate + 2-Oxobutanoate <=> (S)-2-Aceto-2-hydroxybutanoate + CO2 (R08648, EC 2.2.1.6). Catalysed by acetolactate synthase I/II/III large subunit: ilvB_2; acetolactate synthase I/III small subunit: ilvN_1, ilvN_2.
* L-Glutamyl-tRNA(Glu) <=> (S)-4-Amino-5-oxopentanoate. L-Glutamyl-tRNA(Glu) + NADPH + H+ <=> (S)-4-Amino-5-oxopentanoate + tRNA(Glu) + NADP+ (R04109, EC 1.2.1.70). Catalysed by glutamyl-tRNA reductase: hemA (DESULF6_18600).
* Hydroxymethylbilane <=> Uroporphyrinogen III. Hydroxymethylbilane <=> Uroporphyrinogen III + H2O (R03165, EC 4.2.1.75). Catalysed by uroporphyrinogen III methyltransferase / synthase: cobA (DESULF6_18620).
* Glycine <=> Ammonia. Glycine + Tetrahydrofolate + NAD+ <=> 5,10-Methylenetetrahydrofolate + Ammonia + CO2 + NADH + H+ (R01221, EC 1.4.1.27). Catalysed by glycine cleavage system T protein (aminomethyltransferase): gcvT (DESULF6_10950).
* 2-C-Methyl-D-erythritol 2,4-cyclodiphosphate <=> 1-Hydroxy-2-methyl-2-butenyl 4-diphosphate. 2-C-Methyl-D-erythritol 2,4-cyclodiphosphate + 2 Reduced ferredoxin <=> 1-Hydroxy-2-methyl-2-butenyl 4-diphosphate + H2O + 2 Oxidized ferredoxin (R08689, EC 1.17.7.1). Catalysed by (E)-4-hydroxy-3-methylbut-2-enyl-diphosphate synthase: ispG (DESULF6_13840).
* 2-C-Methyl-D-erythritol 2,4-cyclodiphosphate <=> 1-Hydroxy-2-methyl-2-butenyl 4-diphosphate. 1-Hydroxy-2-methyl-2-butenyl 4-diphosphate + H2O + Oxidized flavodoxin <=> 2-C-Methyl-D-erythritol 2,4-cyclodiphosphate + Reduced flavodoxin (R10859, EC 1.17.7.3). Catalysed by (E)-4-hydroxy-3-methylbut-2-enyl-diphosphate synthase: ispG.
* Uroporphyrinogen III <=> Precorrin 2. 2 S-Adenosyl-L-methionine + Uroporphyrinogen III <=> 2 S-Adenosyl-L-homocysteine + Precorrin 2 (R03194, EC 2.1.1.107). Catalysed by uroporphyrinogen III methyltransferase / synthase: cobA.
* L-Methionine <=> S-Adenosyl-L-methionine. Orthophosphate + Diphosphate + S-Adenosyl-L-methionine <=> ATP + L-Methionine + H2O (R00177, EC 2.5.1.6). Catalysed by S-adenosylmethionine synthetase: metK (DESULF6_11650).
* (2S,4S)-4-Hydroxy-2,3,4,5-tetrahydrodipicolinate <=> 2,3,4,5-Tetrahydrodipicolinate. 2,3,4,5-Tetrahydrodipicolinate + NAD+ + H2O <=> (2S,4S)-4-Hydroxy-2,3,4,5-tetrahydrodipicolinate + NADH + H+ (R04198, EC 1.17.1.8). Catalysed by 4-hydroxy-tetrahydrodipicolinate reductase: dapB (DESULF6_14050).
* (2S,4S)-4-Hydroxy-2,3,4,5-tetrahydrodipicolinate <=> 2,3,4,5-Tetrahydrodipicolinate. 2,3,4,5-Tetrahydrodipicolinate + NADP+ + H2O <=> (2S,4S)-4-Hydroxy-2,3,4,5-tetrahydrodipicolinate + NADPH + H+ (R04199, EC 1.17.1.8). Catalysed by 4-hydroxy-tetrahydrodipicolinate reductase: dapB.
* LL-2,6-Diaminoheptanedioate <=> meso-2,6-Diaminoheptanedioate (R02735, EC 5.1.1.7). Catalysed by diaminopimelate epimerase: dapF (DESULF6_11590).
* 2-Dehydro-3-deoxy-D-arabino-heptonate 7-phosphate <=> 3-Dehydroquinate. 2-Dehydro-3-deoxy-D-arabino-heptonate 7-phosphate <=> 3-Dehydroquinate + Orthophosphate (R03083, EC 4.2.3.4). Catalysed by 3-dehydroquinate synthase: aroB (DESULF6_16310).
* L-Glutamine <=> Carbamoyl phosphate. 2 ATP + L-Glutamine + HCO3- + H2O <=> 2 ADP + Orthophosphate + L-Glutamate + Carbamoyl phosphate (R00575, EC 6.3.5.5). Catalysed by carbamoyl-phosphate synthase small subunit: carA_1 (DESULF6_11360).
* Acetyl-CoA <=> Malonyl-CoA. ATP + Acetyl-CoA + HCO3- <=> ADP + Orthophosphate + Malonyl-CoA (R00742, EC 6.4.1.2). Catalysed by acetyl-CoA carboxylase, biotin carboxylase subunit: accC (DESULF6_16610).
* Acetate <=> Acetyl-CoA. ATP + Acetate + CoA <=> AMP + Diphosphate + Acetyl-CoA (R00235, EC 6.2.1.1). Catalysed by acetyl-CoA synthetase: acs (DESULF6_41700).
* Pyruvate <=> Phosphoenolpyruvate. ATP + Pyruvate <=> ADP + Phosphoenolpyruvate (R00200, EC 2.7.1.40). Catalysed by pyruvate kinase: pyk (DESULF6_21620).
* N-Acetyl-L-glutamate <=> N-Acetyl-L-glutamate 5-phosphate. ATP + N-Acetyl-L-glutamate <=> ADP + N-Acetyl-L-glutamate 5-phosphate (R02649, EC 2.7.2.8). Catalysed by acetylglutamate kinase: argB (DESULF6_41430).
* L-Serine <=> Pyruvate. L-Serine <=> Pyruvate + Ammonia (R00220, EC 4.3.1.19). Catalysed by threonine dehydratase: ilvA_2 (DESULF6_38830).
* Ammonia <=> L-Glutamine. L-Glutamine + H2O <=> L-Glutamate + Ammonia (R00256, EC 6.3.5.5). Catalysed by carbamoyl-phosphate synthase small subunit: carA_1.
* N-Acetyl-L-glutamate 5-semialdehyde <=> N-Acetyl-L-glutamate 5-phosphate. N-Acetyl-L-glutamate 5-semialdehyde + Orthophosphate + NADP+ <=> N-Acetyl-L-glutamate 5-phosphate + NADPH + H+ (R03443, EC 1.2.1.38). Catalysed by N-acetyl-gamma-glutamyl-phosphate reductase: argC (DESULF6_41450).
* D-Fructose 6-phosphate <=> D-Fructose 1,6-bisphosphate. ATP + D-Fructose 6-phosphate <=> ADP + D-Fructose 1,6-bisphosphate (R00756, EC 2.7.1.11). Catalysed by 6-phosphofructokinase 1: pfkA (DESULF6_28350).
* D-Glyceraldehyde 3-phosphate <=> Glycerone phosphate (R01015, EC 5.3.1.1). Catalysed by triosephosphate isomerase (TIM): tpiA (DESULF6_01780).
* D-Glyceraldehyde 3-phosphate <=> 3-Phospho-D-glyceroyl phosphate. D-Glyceraldehyde 3-phosphate + Orthophosphate + NAD+ <=> 3-Phospho-D-glyceroyl phosphate + NADH + H+ (R01061, EC 1.2.1.12). Catalysed by glyceraldehyde 3-phosphate dehydrogenase (phosphorylating): gap_1 (DESULF6_21630), gap_2 (DESULF6_21870).
* D-Fructose 6-phosphate <=> D-Fructose 1,6-bisphosphate. D-Fructose 1,6-bisphosphate + H2O <=> D-Fructose 6-phosphate + Orthophosphate (R00762, EC 3.1.3.11). Catalysed by fructose-1,6-bisphosphatase II: glpX (DESULF6_01000).
* Agmatine <=> Putrescine. Agmatine + H2O <=> Putrescine + Urea (R01157, EC 3.5.3.11). Catalysed by agmatinase: speB (DESULF6_43550).
* L-Threonine <=> 2-Oxobutanoate. L-Threonine <=> 2-Oxobutanoate + Ammonia (R00996, EC 4.3.1.19). Catalysed by threonine dehydratase: ilvA_2.
* Xanthosine 5'-phosphate <=> Xanthine. Xanthosine 5'-phosphate + Diphosphate <=> Xanthine + 5-Phospho-alpha-D-ribose 1-diphosphate (R02142, EC 2.4.2.8). Catalysed by hypoxanthine phosphoribosyltransferase: hpt (DESULF6_33990).
* 5-Phosphoribosylamine <=> 5-Phospho-alpha-D-ribose 1-diphosphate. 5-Phosphoribosylamine + Diphosphate + L-Glutamate <=> L-Glutamine + 5-Phospho-alpha-D-ribose 1-diphosphate + H2O (R01072, EC 2.4.2.14). Catalysed by amidophosphoribosyltransferase: purF_2 (DESULF6_33710).
* Butanoyl-CoA <=> Crotonoyl-CoA. Butanoyl-CoA + FAD <=> FADH2 + Crotonoyl-CoA (R01175, EC 1.3.8.1). Catalysed by butyryl-CoA dehydrogenase: DESULF6_22870.
* (S)-2-Methylbutanoyl-CoA <=> 2-Methylbut-2-enoyl-CoA. (S)-2-Methylbutanoyl-CoA + Acceptor <=> 2-Methylbut-2-enoyl-CoA + Reduced acceptor (R03172, EC 1.3.8.1). Catalysed by butyryl-CoA dehydrogenase: DESULF6_22870.
* 2-(Formamido)-N1-(5'-phosphoribosyl)acetamidine <=> Aminoimidazole ribotide. ATP + 2-(Formamido)-N1-(5'-phosphoribosyl)acetamidine <=> ADP + Orthophosphate + Aminoimidazole ribotide (R04208, EC 6.3.3.1). Catalysed by phosphoribosylformylglycinamidine cyclo-ligase: purM (DESULF6_33700).

[Other genes on the map]
* ppdK (DESULF6_07940): pyruvate, orthophosphate dikinase [K01006; EC 2.7.9.1]
